One subsystem of 765963.4 (emmamglass/PATHGENN), a genome-scale metabolic model of Helicobacter pylori PeCan4: 59 reactions and 39 genes.
The model file names no subsystems; reactions are grouped by the subsystem or pathway that their identifiers have in BiGG, VMH, KEGG or MetaCyc, so a group may be only a fragment of its pathway.
Identifiers like fla:SY85_11130 are KEGG genes, often of other species, which seem to stand in for this genome's matching genes.

- PPi + APS => ATP + Sulfate in the cytosol. Sulfate Adenylyltransferase (EC 2.7.7.4), encoded by fla:SY85_11130 or bra:BRADO1063 or ahu:A6A40_03165 or pmob:HG718_01310 or aol:S58_11700 or ccoi:YSU_00810.
- H2O + ATP => ADP + Phosphate + H+ in the cytosol. 3.6.4.9-RXN (EC 3.6.1.15, 3.6.1.3, 3.6.1.5), encoded by abt:ABED_0456 or mmet:MCMEM_1767 or hpc:HPPC_01890 or hpc:HPPC_07375.
- ATP + APS => AppppA + Sulfate + H+ in the cytosol. APS:ATP adenylyltransferase (EC 2.7.7.53), encoded by hpc:HPPC_03755 or trl:A3L10_05800.
- ATP + ADP => Phosphate + H+ + AppppA in the cytosol. ADP:ATP adenylyltransferase (EC 2.7.7.53), encoded by hpc:HPPC_03755 or trl:A3L10_05800.
- AMP + H2O => Adenosine + Phosphate in the cytosol. 5'-Nucleotidase (EC 3.1.3.5), encoded by hpc:HPPC_04685 or tnr:Thena_1171.
- Phosphate + Adenosine <=> Adenine + Ribose 1-phosphate in the cytosol. Purine Nucleoside Phosphorylase (EC 2.4.2.1), encoded by grl:LPB144_01320 or hhr:HPSH417_05770.
- Adenine + PRPP => PPi + AMP + H+ in the cytosol. ADENPRIBOSYLTRAN-RXN (EC 2.4.2.7, 2.4.2.8), encoded by syf:Synpcc7942_2454 or hpc:HPPC_02835.
- Adenine + deoxyribose-1-phosphate => Phosphate + Deoxyadenosine in the cytosol. Deoxyadenosine:orthophosphate ribosyltransferase (EC 2.4.2.1), encoded by grl:LPB144_01320 or hhr:HPSH417_05770.
- HYXN + Ribose 1-phosphate => Phosphate + Inosine in the cytosol. Inosine:Phosphate Alpha-D-Ribosyltransferase (EC 2.4.2.1, 2.4.2.15), encoded by grl:LPB144_01320 or hhr:HPSH417_05770.
- IMP + H2O <=> Inosine + Phosphate in the cytosol. 5'-AMP nucleotidase (EC 3.1.3.5, 3.1.3.99), encoded by hpc:HPPC_04685 or tnr:Thena_1171.
- XAN + Ribose 1-phosphate => Phosphate + Xanthosine in the cytosol. Xanthosine:Orthophosphate Ribosyltransferase (EC 2.4.2.-, 2.4.2.1), encoded by grl:LPB144_01320 or hhr:HPSH417_05770.
- Guanine + Ribose 1-phosphate => Phosphate + Guanosine in the cytosol. Purine Nucleoside Phosphorylase (EC 2.4.2.1, 2.4.2.15), encoded by grl:LPB144_01320 or hhr:HPSH417_05770.
- GMP + H2O <=> Guanosine + Phosphate in the cytosol. 5'-AMP nucleotidase (EC 3.1.3.5), encoded by hpc:HPPC_04685 or tnr:Thena_1171.
- dGMP + H2O => Deoxyguanosine + Phosphate in the cytosol. 2'-Deoxyguanosine 5'-monophosphate phosphohydrolase (EC 3.1.3.5), encoded by hpc:HPPC_04685 or tnr:Thena_1171 or hsd:SD1D_2073.
- dAMP + H2O => Deoxyadenosine + Phosphate in the cytosol. 2'-Deoxyadenosine 5'-monophosphate phosphohydrolase (EC 3.1.3.5), encoded by hpc:HPPC_04685 or tnr:Thena_1171 or hsd:SD1D_2073.
- ATP => cAMP + PPi + H+ in the cytosol. Adenylate Cyclase, Nucleus (EC 4.6.1.1), encoded by lep:Lepto7376_4199 or oni:Osc7112_4342.
- H2O + cAMP => AMP + H+ in the cytosol. Adenosine 3',5'-Phosphate 5'-Nucleotidohydrolase, Nucleus (EC 3.1.4.17, 3.1.4.53), encoded by nga:Ngar_c25140.
- GTP => cGMP + PPi + H+ in the cytosol. Guanylate Cyclase, Nucleus (EC 4.6.1.1, 4.6.1.2), encoded by lep:Lepto7376_4199 or oni:Osc7112_4342.
- 2',3'-Cyclic GMP + H2O <=> Gp + H+ in the cytosol. 2',3'-Cyclic GMP 3'-nucleotidohydrolase (EC 3.1.4.16), encoded by hpc:HPPC_00530.
- H2O + Gp => Phosphate + Guanosine in the cytosol. 3'-nucleotidase (GMP) (EC 3.1.3.6), encoded by hpc:HPPC_00530.
- 2',3'-Cyclic AMP + H2O <=> 3'-AMP + H+ in the cytosol. 2',3'-Cyclic AMP 3'-nucleotidohydrolase (EC 3.1.4.16), encoded by hpc:HPPC_00530.
- H2O + 3'-AMP => Phosphate + Adenosine in the cytosol. 3'-Adenosine monophosphate phosphohydrolase (EC 3.1.3.6), encoded by hpc:HPPC_00530.
- GDP + trdrd <=> dGDP + H2O + trdox in the cytosol. 2'-Deoxyguanosine 5'-diphosphate:oxidized-thioredoxin (EC 1.17.4.1), encoded by hpc:HPPC_05290 or hpc:HPPC_03395.
- ATP + H+ + dGMP <=> ADP + dGDP in the cytosol. Dgmp Phosphotransferase (EC 2.7.4.12, 2.7.4.8), encoded by hpp:HPP12_0318.
- ATP + dGDP <=> dGTP + ADP in the cytosol. Dgdp Phosphotransferase (EC 2.7.4.6), encoded by hpc:HPPC_00990.
- ADP + trdrd <=> dADP + H2O + trdox in the cytosol. 2'-Deoxyadenosine 5'-diphosphate:oxidized-thioredoxin (EC 1.17.4.1), encoded by hpc:HPPC_05290 or hpc:HPPC_03395.
- ATP + dADP <=> dATP + ADP in the cytosol. Dadp Phosphotransferase (EC 2.7.4.6), encoded by hpc:HPPC_00990.
- ATP + H+ + dAMP <=> ADP + dADP in the cytosol. Atp:Damp Phosphotransferase (EC 2.7.4.11, 2.7.4.3), encoded by hpc:HPPC_03115.
- ATP + APS <=> 3-phosphoadenylylsulfate + ADP + H+ in the cytosol. Adenylylsulfate Kinase (EC 2.7.1.25), encoded by bra:BRADO1063 or ahu:A6A40_03165 or pmob:HG718_01310 or aol:S58_11700.
- ADPribose + H2O => ribose-5-phosphate + AMP + 2 H+ in the cytosol. Adp-Ribose Pyrophosphatase (EC 3.6.1.-, 3.6.1.13, 3.6.1.21), encoded by ndo:DDD_3093.
- IDP + ATP <=> ITP + ADP in the cytosol. ATP:IDP phosphotransferase (EC 2.7.4.6), encoded by hpc:HPPC_00990.
- =>. ATP:ADP phosphatransferase, encoded by hpc:HPPC_00990. Closed in the default model.
- ATP + GDP <=> ADP + GTP in the cytosol. Gdp Phosphotransferase (EC 2.7.4.6), encoded by hpc:HPPC_00990.
- dIDP + ATP <=> dITP + ADP in the cytosol. Atp:Didp Phosphotransferase (EC 2.7.4.6), encoded by hpc:HPPC_00990.
- PRPP + Guanine => PPi + H+ + GMP in the cytosol. Diphosphate 5-Phospho-Alpha-D-Ribosyltransferase (EC 2.4.2.22, 2.4.2.7, 2.4.2.8), encoded by syf:Synpcc7942_2454 or hpc:HPPC_03725 or hpc:HPPC_02835.
- ATP + H+ + GMP <=> ADP + GDP in the cytosol. Guanylate Kinase (EC 2.7.4.8), encoded by hpp:HPP12_0318.
- NADPH + 2 H+ + GMP => NADP + NH3 + IMP in the cytosol. Inosine-5'-Phosphate:Nadp+ Oxidoreductase (Aminating) (EC 1.6.6.8, 1.7.1.7), encoded by hpc:HPPC_04325.
- GTP + L-Aspartate + IMP => Adenylosuccinate + Phosphate + GDP + 2 H+ in the cytosol. ADENYLOSUCCINATE-SYNTHASE-RXN (EC 6.3.4.4), encoded by hpc:HPPC_01290.
- Adenylosuccinate <=> AMP + Fumarate in the cytosol. 6-N-(1,2-dicarboxyethyl)AMP AMP-lyase (EC 4.3.2.2), encoded by hpc:HPPC_05405.
- SAICAR <=> Fumarate + AICAR in the cytosol. 6-N-(1,2-Dicarboxyethyl)Amp Amp-Lyase (EC 4.3.2.2), encoded by hpc:HPPC_05405.
- H2O + NAD + IMP <=> NADH + H+ + XMP in the cytosol. IMP dehydrogenase (EC 1.1.1.205), encoded by hpc:HPPC_04200.
- XMP + H2O => Xanthosine + Phosphate in the cytosol. Xanthosine 5'-Phosphate Phosphohydrolase (EC 3.1.3.5), encoded by hpc:HPPC_04685 or tnr:Thena_1171.
- ATP + NH3 + XMP => PPi + AMP + 3 H+ + GMP in the cytosol. Gmp Synthetase (EC 6.3.4.1, 6.3.5.2), encoded by hpc:HPPC_05060.
- H2O + ATP + L-Glutamine + XMP => PPi + AMP + L-Glutamate + 3 H+ + GMP in the cytosol. GMP synthase (EC 6.3.5.2), encoded by hpc:HPPC_05060.
- 5-Amino-4-imidazolecarboxyamide + PRPP => AICAR + PPi + H+ in the cytosol. 1-(5'-Phosphoribosyl)-5-Amino-4-Imidazolecarboxamide:Pyrophosphate Phosphoribosyltransferase (EC 2.4.2.7), encoded by syf:Synpcc7942_2454 or hpc:HPPC_02835.
- XAN + PRPP => PPi + H+ + XMP in the cytosol. Xmp:Pyrophosphate Phosphoribosyltransferase (EC 2.4.2.22, 2.4.2.8), encoded by hpc:HPPC_03725.
- (S)-(+)-allantoin + H2O => Allantoate + H+ in the cytosol. Allantoinase (EC 3.5.2.5), encoded by elq:Ga0102493_11601.
- Guanine + deoxyribose-1-phosphate => Phosphate + Deoxyguanosine in the cytosol. Deoxyguanosine:orthophosphate ribosyltransferase (EC 2.4.2.1, 2.4.2.4), encoded by grl:LPB144_01320 or hhr:HPSH417_05770.
- HYXN + deoxyribose-1-phosphate => Deoxyinosine + Phosphate in the cytosol. Deoxyinosine:orthophosphate ribosyltransferase (EC 2.4.2.1, 2.4.2.4), encoded by grl:LPB144_01320 or hhr:HPSH417_05770.
- ATP + GTP <=> AMP + 2 H+ + Guanosine 5'-triphosphate,3'-diphosphate in the cytosol. Gtp Diphosphokinase (EC 2.7.6.5), encoded by hpc:HPPC_03920.
- Guanosine 5'-triphosphate,3'-diphosphate + H2O => Guanosine 3',5'-bis(diphosphate) + Phosphate + H+ in the cytosol. Guanosine-5'-Triphosphate,3'-Diphosphate Pyrophosphatase (EC 3.6.1.11, 3.6.1.40), encoded by hpc:HPPC_01410.
- H2O + Guanosine 3',5'-bis(diphosphate) => PPi + GDP in the cytosol. Guanosine-3',5'-bis(diphosphate) 3'-pyrophosphohydrolase (EC 3.1.7.2), encoded by hpc:HPPC_03920.
- ATP + AMP + H+ <=> 2 ADP in the cytosol. Adenylokinase (EC 2.7.4.3), encoded by hpc:HPPC_03115.
- ATP + NH3 + alpha-D-Ribose 5-phosphate => ADP + Phosphate + H+ + 5-Phosphoribosylamine in the cytosol. Ribose-5-phosphate:ammonia ligase (ADP-forming) (EC 6.3.4.7), no gene assigned.
- 5-Phosphoribosylamine + ATP + Glycine => GAR + ADP + Phosphate + H+ in the cytosol. Phosphoribosylglycinamide Synthetase (EC 6.3.4.13), encoded by hpc:HPPC_05955.
- 10-Formyltetrahydrofolate + GAR => N-Formyl-GAR + H+ + Tetrahydrofolate in the cytosol. 10-Formyltetrahydrofolate:5'-Phosphoribosylglycinamide Formyltransferase (EC 2.1.2.2), no gene assigned.
- N-Formyl-GAR + H2O + ATP + L-Glutamine => ADP + Phosphate + L-Glutamate + H+ + 5'-Phosphoribosylformylglycinamidine in the cytosol. 5'-Phosphoribosylformylglycinamide:L-Glutamine Amido-Ligase (Adp-Forming) (EC 6.3.5.3), no gene assigned.
- 5'-Phosphoribosylformylglycinamidine + ATP => AIR + ADP + Phosphate + H+ in the cytosol. 2-(Formamido)-N1-(5-Phosphoribosyl)Acetamidine Cyclo-Ligase (Adp-Forming) (EC 6.3.3.1), no gene assigned.
- Urea + H2O + 2 H+ => CO2 + 2 NH3 in the cytosol. Urea amidohydrolase (EC 3.5.1.5), no gene assigned.

Genes: fla:SY85_11130, bra:BRADO1063, ahu:A6A40_03165, pmob:HG718_01310, aol:S58_11700, ccoi:YSU_00810, abt:ABED_0456, mmet:MCMEM_1767, hpc:HPPC_01890, hpc:HPPC_07375, hpc:HPPC_03755, trl:A3L10_05800, hpc:HPPC_04685, tnr:Thena_1171, hsd:SD1D_2073, lep:Lepto7376_4199, oni:Osc7112_4342, nga:Ngar_c25140, hpc:HPPC_00530, hpc:HPPC_05290, hpc:HPPC_03395, hpp:HPP12_0318, ndo:DDD_3093, hpc:HPPC_00990, hpc:HPPC_01290, hpc:HPPC_05955, syf:Synpcc7942_2454, hpc:HPPC_02835, hpc:HPPC_03725, elq:Ga0102493_11601, hpc:HPPC_04325, hpc:HPPC_05060, hpc:HPPC_05405, hpc:HPPC_04200, hpc:HPPC_01410, grl:LPB144_01320, hhr:HPSH417_05770, hpc:HPPC_03920, hpc:HPPC_03115

Subsystem: Purine metabolism